bin.107 (ParkinsonLab/Chicken_microbiome): Transport, extracellular
Organism: an organism or community that the file does not name
16 reactions and 2 genes.
The model file names no subsystems; reactions are grouped by the subsystem or pathway that their identifiers have in BiGG, VMH, KEGG or MetaCyc, so a group may be only a fragment of its pathway.

- H+ [extracellular space] + Xanthosine [extracellular space] <=> H+ [cytosol] + Xanthosine [cytosol]. Xanthosine transport via proton symport, encoded by k141_193344_3524_1749.
- H2O [cytosol] + ATP [cytosol] + K+ [extracellular space] => ADP [cytosol] + Phosphate [cytosol] + H+ [cytosol] + K+ [cytosol]. K(+)-importing ATPase (EC 3.6.3.10, 3.6.3.12, 7.2.2.d), encoded by k141_81121_2603_21.
- H2O [cytosol] + ATP [cytosol] + K+ [extracellular space] => ADP [cytosol] + Phosphate [cytosol] + H+ [extracellular space] + K+ [cytosol]. H+/K+ gastric/non-gastric P-ATPase and ABC ATPase, encoded by k141_81121_2603_21.
- H2O [extracellular space] <=> H2O [cytosol]. H2Ot5, no gene assigned.
- NH3 [extracellular space] <=> NH3 [cytosol]. Ammonia transport via diffusion, no gene assigned.
- CO2 [extracellular space] <=> CO2 [cytosol]. CO2 transporter via diffusion, no gene assigned.
- O2 [extracellular space] <=> O2 [cytosol]. O2 transport via diffusion, no gene assigned.
- Urea [extracellular space] <=> Urea [cytosol]. Urea transport via facilitate diffusion, no gene assigned.
- Ethanol [cytosol] <=> Ethanol [extracellular space]. ethanol transport via diffusion (extracellular to periplasm), no gene assigned.
- H2O2 [cytosol] <=> H2O2 [extracellular space]. hydrogen peroxide transport via diffusion (external), no gene assigned.
- H+ [cytosol] + H2S [cytosol] <=> H+ [extracellular space] + H2S [extracellular space]. h2s transport (periplasm), no gene assigned.
- H+ [extracellular space] + CO [cytosol] <=> H+ [cytosol] + CO [extracellular space]. CO transporter via diffusion, no gene assigned.
- Methanol [extracellular space] <=> Methanol [cytosol]. Methanol diffusion, no gene assigned.
- H+ [extracellular space] + L-Proline [extracellular space] <=> H+ [cytosol] + L-Proline [cytosol]. L-proline transport in via proton symport, no gene assigned.
- H+ [extracellular space] + Choline [extracellular space] <=> H+ [cytosol] + Choline [cytosol]. choline transport via proton symport (periplasm), no gene assigned.
- H+ [extracellular space] + L-Cysteine [extracellular space] <=> H+ [cytosol] + L-Cysteine [cytosol]. L-cysteine reversible transport via proton symport, no gene assigned.